bin51.fa_assembly.RAST.mdl (vicru93/Community-scale-metabolic-modelling-in-AD): Cell Envelope Biosynthesis
Organism: an organism or community that the file does not name
3 reactions and 2 genes.
The model file names no subsystems; reactions are grouped by the subsystem or pathway that their identifiers have in BiGG, VMH, KEGG or MetaCyc, so a group may be only a fragment of its pathway.

1. acyl-[acyl-carrier-protein] synthetase  (n-C16:1), EC 6.2.1.20
   ATP + ACP + hexadecenoate → PPi + AMP + 2 H+ + Hexadecenoyl-ACP  (cytosol)
   Genes: bin51.fa_assembly.RAST.CDS.807 and bin51.fa_assembly.RAST.CDS.807_mRNA

2. laurate-[acyl-carrier-protein] ligase, EC 6.2.1.20
   ATP + ddca + ACP → PPi + AMP + H+ + Dodecanoyl-ACP  (cytosol)
   Genes: bin51.fa_assembly.RAST.CDS.807 and bin51.fa_assembly.RAST.CDS.807_mRNA

3. acyl-[acyl-carrier-protein] synthetase  (n-C14:1), EC 6.2.1.20
   ATP + ACP + tetradecenoate → PPi + AMP + 2 H+ + Tetradecenoyl-ACP  (cytosol)
   Genes: bin51.fa_assembly.RAST.CDS.807 and bin51.fa_assembly.RAST.CDS.807_mRNA